Cardiolipin Biosynthesis CL(12:0/16:1(9Z)/20:0/22:0) (PW007489)

Organism: Saccharomyces cerevisiae S288C
Source: YMDB

Proteins:
Probable 1-acyl-sn-glycerol-3-phosphate acyltransferase (SLC1, YDL052C, P33333); Glycerol-3-phosphate O-acyltransferase 1 (GPT1, YBL011W, P32784); Glycerol-3-phosphate O-acyltransferase 2 (GPT2, YKR067W, P36148); Lysophospholipid acyltransferase (ALE1, YOR175C, Q08548); CDP-diacylglycerol--glycerol-3-phosphate 3-phosphatidyltransferase (PGS1, YCL004W, P25578); Phosphatidate cytidylyltransferase (CDS1, YBR029C, P38221); Cardiolipin synthase (CRD1, YDL142C, Q07560); Lipase 5 (TGL5, YOR081C, Q12043); Lipase 4 (TGL4, YKR089C, P36165); Phosphatidylglycerophosphatase GEP4, mitochondrial (GEP4, YHR100C, P38812); Taz1p (N1NWI7); Cld1p (N1P9W4); Mitochondrial distribution and morphology protein 35 (MDM35, YKL053C-A, O60200); Mitochondrial distribution and morphology protein 10 (MDM10, YAL010C, P18409); Maintenance of mitochondrial morphology protein 1 (MMM1, YLL006W, P41800); Mitochondrial distribution and morphology protein 34 (MDM34, YGL219C, P53083); Phosphatidate cytidylyltransferase, mitochondrial (TAM41, YGR046W, P53230); Protein UPS1, mitochondrial (UPS1, YLR193C, Q05776); Lysophosphatidic acid:oleoyl-CoA acyltransferase 1 (LOA1, YPR139C, Q06508); Mitochondrial distribution and morphology protein 12 (MDM12, YOL009C, Q92328)

Metabolites:
Coenzyme A; Glycerol 3-phosphate; Pyrophosphate; LPA(16:0/0:0); Cytidine triphosphate; Palmityl-CoA; Dihydroxyacetone phosphate; Cytidine monophosphate; NADPH; NADP; hexadec-2-enoyl-CoA; palmitoyl-CoA; hydron; water; phosphate; PA(12:0/16:1(9Z)); PA(16:0/16:1(9Z)); CL(12:0/16:1(9Z)/20:0/22:0); 1-MLCL(0:0/16:0/16:0/16:0); 2-MLCL(16:0/16:0/16:0/0:0); CDP-DG(12:0/16:1(9Z)); CDP-DG(20:0/22:0); PGP(16:0/16:0); PG(16:0/16:0); Glycerone phosphate

Reactions of these enzymes among the pathway's metabolites:
1. PA(12:0/16:1(9Z)) + Hydrogen Ion + Cytidine triphosphate => Pyrophosphate + CDP-DG(12:0/16:1(9Z)); enzyme: Phosphatidate cytidylyltransferase (CDS1), Phosphatidate cytidylyltransferase, mitochondrial (TAM41)
2. CDP-DG(12:0/16:1(9Z)) + Glycerol 3-phosphate => PGP(16:0/16:0) + Hydrogen Ion + Cytidine monophosphate; enzyme: CDP-diacylglycerol--glycerol-3-phosphate 3-phosphatidyltransferase (PGS1)
3. PGP(16:0/16:0) + water => phosphate + PG(16:0/16:0); enzyme: Phosphatidylglycerophosphatase GEP4, mitochondrial (GEP4)
4. PG(16:0/16:0) + CDP-DG(20:0/22:0) => Cytidine monophosphate + Hydrogen Ion + CL(12:0/16:1(9Z)/20:0/22:0); enzyme: Cardiolipin synthase (CRD1)
5. CL(12:0/16:1(9Z)/20:0/22:0) => 1-MLCL(0:0/16:0/16:0/16:0); enzyme: Cld1p (N1P9W4)
6. 2-MLCL(16:0/16:0/16:0/0:0) => CL(12:0/16:1(9Z)/20:0/22:0); enzyme: Taz1p (N1NWI7)